One subsystem of 2702.501 (emmamglass/bacterialvaginosis_interactions), a genome-scale metabolic model of Gardnerella vaginalis: 3 reactions and 3 genes.
The model file names no subsystems; reactions are grouped by the subsystem or pathway that their identifiers have in BiGG, VMH, KEGG or MetaCyc, so a group may be only a fragment of its pathway.
The model names genes by KEGG entries, such as gvh:HMPREF9231_0053. These are probably homologs, not this organism's own genes.

reaction | equation | compartment | EC | gene rule | PMID
Hexokinase | D-Glucose + ATP <=> D-glucose-6-phosphate + ADP + H+ | cytosol | 2.7.1.1, 2.7.1.2 | gvh:HMPREF9231_0053 | -
1D-myo-inositol-3-phosphate lyase (isomerizing) | 6-O-phosphonato-alpha-D-glucopyranose => Inositol 3-phosphate | cytosol | 5.5.1.4 | gva:HMPREF0424_1276 | -
Myo-Inositol-1(Or 4)-Monophosphatase | Inositol 3-phosphate + H2O => Phosphate + L-Inositol | cytosol | 3.1.3.25 | gva:HMPREF0424_0896 | -

Subsystem: Streptomycin biosynthesis